One subsystem of Path2Models BMID000000140251, a genome-scale metabolic model of Desulfovibrio vulgaris subsp. vulgaris (strain DP4): 4 reactions and 5 genes.
The model assigns no subsystems; reactions are grouped by the KEGG pathway of their KEGG reaction, so a group may be only a fragment of its pathway. Arrows are two-way because the pipeline did not curate directions.

1. L-Phenylalanine:2-oxoglutarate aminotransferase, EC 2.6.1.1, 2.6.1.24, 2.6.1.42, 2.6.1.5, 2.6.1.57, 2.6.1.58, 2.6.1.60, 2.6.1.7, 2.6.1.9
   2-oxoglutarate + L-phenylalanine <-> keto-phenylpyruvate + L-glutamate  (intracellular)
   Genes: Dvul_1964 or Dvul_0165 or Dvul_2140 or MetaCyc_GHS0_1478_MONOMER or MetaCyc_GHS0_2200_MONOMER

2. L-phenylalanine:pyruvate aminotransferase, EC 2.6.1.58
   pyruvate + L-phenylalanine <-> keto-phenylpyruvate + L-alanine zwitterion  (intracellular)
   Genes: Dvul_0165 or Dvul_1964 or Dvul_2140

3. L-Lysine:NAD+ 6-oxidoreductase (deaminating), EC 1.4.1.18
   H2O + L-lysinium(1+) + NAD(+) <-> H(+) + NADH(2-) + NH4(+) + allysine zwitterion  (intracellular)

4. (S)-2-Amino-6-oxohexanoate hydro-lyase (spontaneous), EC 1.4.1.18
   H(+) + H2O + L-1-piperideine-6-carboxylate <-> allysine zwitterion  (intracellular)

Subsystem: Tropane, piperidine and pyridine alkaloid biosynthesis